GCF_016458805.1 (allons42/eBiota), a genome-scale metabolic model of an organism or community that the file does not name: subsystems with one or two reactions
The model file names no subsystems; reactions are grouped by the subsystem or pathway that their identifiers have in BiGG, VMH, KEGG or MetaCyc, so a group may be only a fragment of its pathway.

Benzoate degradation
- Coenzyme A + 3-Oxoadipyl-CoA => Acetyl-CoA + Succinyl-CoA in the cytosol. 3-oxoadipyl-CoA thiolase (EC 2.3.1.174), encoded by WP_124826607.1 or WP_124828587.1 or WP_199568441.1.

Urea cycle and metabolism of amino groups
- 4-Aminobutanal + H2O + Nicotinamide adenine dinucleotide phosphate => 4-Aminobutanoate + 2 H+ + Nicotinamide adenine dinucleotide phosphate - reduced in the cytosol. 4-Aminobutyraldehyde:NAD+ oxidoreductase (EC 1.2.1.3), encoded by WP_124828822.1.

Vitamins & Cofactor Biosynthesis
- Acyl carrier protein + H2O => Apoprotein + H+ + Pantetheine 4'-phosphate in the cytosol. [acyl-carrier-protein] phosphodiesterase (EC 3.1.4.14), encoded by WP_124830019.1.

Alternate Carbon, Butanediol Metabolism
- Coenzyme A + Nicotinamide adenine dinucleotide + R Acetoin => Acetaldehyde + Acetyl-CoA + H+ + Nicotinamide adenine dinucleotide - reduced in the cytosol. Acetoin dehydrogenase, encoded by WP_124828426.1 or (WP_098556211.1 and WP_124828539.1).

Pyruvate Met
- Acetyl phosphate + H2O => Acetate + H+ + Phosphate in the cytosol. Acylphosphatase (2) (EC 3.6.1.7), encoded by WP_124826713.1.

Purine synthesis
- Adenosine + GTP => AMP + GDP + H+ in the cytosol. Adenosine kinase, encoded by WP_124827199.1.
- Adenosine + DGTP => AMP + DGDP + H+ in the cytosol. Adenosine kinase, encoded by WP_124827199.1.

Transport of unknown mechanism
- Acetamide [extracellular space] <=> Acetamide [cytosol]. Acetamide transport, extracellular, no gene assigned.

Coenzymes and prosthetic groups
- 5-amino-1-(5-phospho-D-ribosyl)imidazole + H2O => 4-Amino-5-hydroxymethyl-2-methylpyrimidine + Glycolaldehyde + 0.5 O2 + Phosphate in the cytosol. 4 amino 5 hydroxymethyl 2 methylpyrimidine synthetase, encoded by WP_124829641.1.

Purine metabolism (De novo)
- 5-amino-1-(5-phospho-D-ribosyl)imidazole + ATP + CO2 + H2O => 5-amino-1-(5-phospho-D-ribosyl)imidazole-4-carboxylate + ADP + 2 H+ + Phosphate in the cytosol. Phosphoribosylaminoimidazole carboxylase  ATP dependent, encoded by WP_098550759.1 and WP_124827528.1.

IMP Biosynthesis
- 5-amino-1-(5-phospho-D-ribosyl)imidazole + CO2 <=> 5-amino-1-(5-phospho-D-ribosyl)imidazole-4-carboxylate + H+ in the cytosol. Phosphoribosylaminoimidazole carboxylase (EC 4.1.1.21), encoded by WP_098550759.1.

Amino Acid Metabolism
- L-Alanine + H2O + Nicotinamide adenine dinucleotide => H+ + Nicotinamide adenine dinucleotide - reduced + Ammonium + Pyruvate in the cytosol. L-alanine dehydrogenase (EC 1.4.1.1), encoded by WP_124826136.1.
- N2-Acetyl-L-ornithine + L-Glutamate <=> N-Acetyl-L-glutamate + Ornithine in the cytosol. Ornithine transacetylase (EC 2.3.1.35), encoded by WP_124827224.1 or WP_124830062.1.

Stickland Reaction
- 2-Oxoglutarate + D-Alanine <=> D-Glutamate + Pyruvate in the cytosol. D-alanine transaminase (EC 2.6.1.21), encoded by WP_124827819.1.

Redox Metabolism
- Hydrogen peroxide + Methanol => Formaldehyde + 2 H2O in the cytosol. Peroxidase (multiple substrates) (EC 1.11.1.7), encoded by WP_124827095.1.
- Formaldehyde + H2O + Nicotinamide adenine dinucleotide => Formate + 2 H+ + Nicotinamide adenine dinucleotide - reduced in the cytosol. Aldehyde dehydrogenase  formaldehyde  NAD (EC 1.2.1.46), encoded by WP_057927550.1 or WP_124828189.1 or WP_124828586.1 or WP_124830959.1.

Ubiquinone Biosynthesis
- 2-Demethylmenaquinone 8 + S-Adenosyl-L-methionine + H+ => S-Adenosyl-L-homocysteine + Menaquinol 8 in the cytosol. S-adenosylmethione:2-demthylmenaquinone methyltransferase (menaquinone 8), encoded by WP_124827264.1.

Respiratory chain
- 2 H+ [cytosol] + 2 Ferricytochrome c-553 [cytosol] + Menaquinol 6 [cytosol] => 4 H+ [extracellular space] + Menaquinone 6 [cytosol] + 2 Ferrocytochrome c-553 [cytosol]. BC10 new, no gene assigned.
- 3 H+ [cytosol] + Nicotinamide adenine dinucleotide phosphate - reduced [cytosol] + Menaquinone 6 [cytosol] => Nicotinamide adenine dinucleotide phosphate [cytosol] + 2 H+ [extracellular space] + Menaquinol 6 [cytosol]. NDH 1, no gene assigned.

Alternate Carbon and Nitrogen source, Amines and Polyamines Metabolism
- Betaine aldehyde + H2O + Nicotinamide adenine dinucleotide phosphate => Glycine betaine + 2 H+ + Nicotinamide adenine dinucleotide phosphate - reduced in the cytosol. Betaine-aldehyde dehydrogenase (EC 1.2.1.8), encoded by WP_124826896.1 or WP_175796128.1.
- H2O + Choline sulfate => Choline + H+ + Sulfate in the cytosol. CHOLINE-SULFATASE-RXN (EC 3.1.6.6), encoded by WP_124826933.1.

ROS Detoxification
- 2 H+ + Hydrogen peroxide + 2 Ferrocytochrome c-553 => 2 H2O + 2 Ferricytochrome c-553 in the cytosol. CCP (EC 1.11.1.5), encoded by WP_124825925.1.

Cellulose Metabolism
- Phosphate + Cellobiose <=> D-Glucose 1-phosphate + D-Glucose in the cytosol. Cellobiose phosphorylase (EC 2.4.1.20), encoded by WP_199568781.1.

Transport, ABC system
- ATP [cytosol] + H2O [cytosol] + Choline sulfate [periplasm] => ADP [cytosol] + H+ [cytosol] + Phosphate [cytosol] + Choline sulfate [cytosol]. Choline sulfate ABC transporter, encoded by WP_124826934.1.
- ATP [cytosol] + H2O [cytosol] + Urea [periplasm] => ADP [cytosol] + H+ [cytosol] + Phosphate [cytosol] + Urea [cytosol]. Urea transport via ABC system (periplasm), encoded by WP_124828044.1 and WP_124828045.1 and WP_124828047.1 and WP_124828048.1 and WP_175751257.1.

Pyrimidine metabolism
- CTP + H+ + H2O => Ammonium + UTP in the cytosol. DCTP deaminase (EC 3.5.4.13), encoded by WP_006398615.1.

Folate biosynthesis
- Dihydroneopterin => Glycolaldehyde + 2 Amino 4 hydroxy 6 hydroxymethyl 7 8 dihydropteridine in the cytosol. Dihydroneopterin aldolase, no gene assigned.
- 4-Aminobenzoate + 2 Amino 4 hydroxy 6 hydroxymethyl 7 8 dihydropteridine => Dihydropteroate + H2O in the cytosol. Dihydropteroate synthase, encoded by WP_175770589.1.

Phenylacetyl-CoA pathway
- Coenzyme A + 2 H2O + 1,2-Dihydroxy-1,2-dihydrophenylacetyl-CoA => (3S)-3-Hydroxyadipyl-CoA + Acetyl-CoA + H+ + H2 in the cytosol. 1,2-Dihydroxy-1,2-dihydrophenylacetyl-CoA Hydratase/Isomerase/Ketothiolase complex, encoded by (WP_124828587.1 and WP_124828588.1) or (WP_124827558.1 and WP_124828587.1 and WP_124828588.1).

Riboflavin metabolism
- GTP + 3 H2O => Formate + 2 H+ + Diphosphate + 2 5 Diamino 6 hydroxy 4 5 phosphoribosylamino pyrimidine in the cytosol. GTP cyclohydrolase II, encoded by WP_096501226.1 or WP_124826002.1.
- H+ + H2O + 2 5 Diamino 6 hydroxy 4 5 phosphoribosylamino pyrimidine => 5-Amino-6-(5'-phosphoribosylamino)uracil + Ammonium in the cytosol. Diaminohydroxyphosphoribosylaminopyrimidine deaminase, encoded by WP_199568630.1.

Methane metabolism
- Formate + Nicotinamide adenine dinucleotide => CO2 + Nicotinamide adenine dinucleotide - reduced in the cytosol. Formate dehydrogenase (EC 1.2.1.2), encoded by WP_124831014.1 or (WP_175751306.1 and WP_175786469.1) or (WP_124826360.1 and WP_124826361.1 and WP_175751643.1) or (WP_124827937.1 and WP_124827938.1 and WP_124827939.1 and WP_124827940.1).

Iron uptake and metabolism
- 2 Flavodoxin semi oxidized + Nicotinamide adenine dinucleotide phosphate - reduced => 2 Flavodoxin reduced + H+ + Nicotinamide adenine dinucleotide phosphate in the cytosol. Flavodoxin reductase (NADPH), encoded by WP_124828140.1.

Photosynthesis
- H+ + Nicotinamide adenine dinucleotide phosphate + 2 Reduced ferredoxin <=> Nicotinamide adenine dinucleotide phosphate - reduced + 2 Oxidized ferredoxin in the cytosol. Ferredoxin---NADP+ reductase (EC 1.18.1.2), no gene assigned.
- H+ + Nicotinamide adenine dinucleotide phosphate - reduced + 0.5 O2 => H2O + Nicotinamide adenine dinucleotide phosphate in the cytosol. Mehler reaction (EC 1.6.3.2), encoded by WP_124827448.1.

Glucan Metabolism
- 3 H2O + Beta-1,3/1,4-glucan (Barley, n=4, Glc beta1->3,4 Glc) => 4 D-Glucose in the cytosol. Glucan hydrolysis by beta-1,4- and beta-1,3 glucosidase, encoded by WP_199568931.1.
- 5 H2O + Beta-1,3/1,4-glucan (Barley, n=6, Glc beta1->3,4 Glc) => 6 D-Glucose in the cytosol. Glucan hydrolysis by beta-1,4- and beta-1,3 glucosidase, encoded by WP_199568931.1.

Calvin cycle/Pentose phosphate pathway
- (R)-S-Lactoylglutathione <=> Reduced glutathione + Methylglyoxal in the cytosol. Glyoxalase I; Ni-dependent (EC 4.4.1.5), encoded by WP_124828970.1.

Glutathione metabolism
- 2 Reduced glutathione + Hydrogen peroxide => Oxidized glutathione + 2 H2O in the cytosol. Glutathione peridoxase (EC 1.11.1.9), encoded by WP_199568457.1.
- ATP + 2 H2O + 5-Oxoproline => ADP + L-Glutamate + H+ + Phosphate in the cytosol. 5-Oxoproline amidohydrolase (ATP-hydrolysing) (ir) (EC 3.5.2.9), encoded by WP_124830783.1.

Terpenoid backbone biosynthesis
- Hydroxymethylglutaryl CoA C27H39N7O20P3S => Acetoacetate + Acetyl-CoA in the cytosol. Hydroxymethylglutaryl-CoA lyase (EC 4.1.3.4), encoded by WP_124827760.1 or WP_175750862.1.

Fatty acid elongation
- Acetyl-CoA + 20 H+ + 7 Malonyl-CoA + 14 Nicotinamide adenine dinucleotide phosphate - reduced => 7 CO2 + 8 Coenzyme A + 6 H2O + Hexadecanoate (n-C16:0) + 14 Nicotinamide adenine dinucleotide phosphate in the cytosol. B-ketoacyl synthetase (palmitate, n-C16:0) (EC 2.3.1.85), encoded by WP_124829087.1.

Laminarine Metabolism
- H2O + Laminaribiose => 2 D-Glucose in the cytosol. Laminaribiase, encoded by WP_199568931.1.

Nucleotide Metabolism
- H+ + H2O + 5-Methylcytosine <=> Ammonium + Thymine in the cytosol. 5-Methylcytosine aminohydrolase (EC 3.5.4.1), encoded by WP_124830111.1.

Polyprenyl Metabolism
- 2-C-methyl-D-erythritol 2,4-cyclodiphosphate + H+ => 1-hydroxy-2-methyl-2-(E)-butenyl 4-diphosphate + H2O in the cytosol. 2C-methyl-D-erythritol 2,4 cyclodiphosphate dehydratase, encoded by WP_124828560.1.

1 2 Propanediol Catabolism
- Coenzyme A + Nicotinamide adenine dinucleotide + Propanal <=> H+ + Nicotinamide adenine dinucleotide - reduced + Propanoyl-CoA in the cytosol. Methylmalonate-semialdehyde dehydrogenase (propanol) (EC 1.2.1.87), encoded by WP_175760041.1.

Inositol Metabolism
- Coenzyme A + Malonate semialdehyde + Nicotinamide adenine dinucleotide => Acetyl-CoA + CO2 + Nicotinamide adenine dinucleotide - reduced in the cytosol. Methylmalonate-semialdehyde dehydrogenase (malonic semialdehyde) (EC 1.2.1.27), encoded by WP_175760041.1.

Mannitol Metabolism
- Nicotinamide adenine dinucleotide + D-Mannitol => D-Fructose + H+ + Nicotinamide adenine dinucleotide - reduced in the cytosol. Mannitol dehydrogenase (fructose) (EC 1.1.1.67), no gene assigned.
- Nicotinamide adenine dinucleotide + D-Mannitol <=> H+ + D-Mannose + Nicotinamide adenine dinucleotide - reduced in the cytosol. Mannitol dehydrogenase (EC 1.1.1.255), no gene assigned.

Other
- H+ + Ammonia <=> Ammonium in the cytosol. Ammomnium proton dissociation, spontaneous (no gene).

Biomass and maintenance functions
- ATP + H2O => ADP + H+ + Phosphate in the cytosol. Nucleoside-triphosphatase (ATP) (EC 3.6.4.9), encoded by WP_124827071.1 or WP_124829323.1 or WP_124829572.1.
- ATP + H2O => ADP + H+ + Phosphate in the cytosol. ATP maintenance requirement (EC 3.6.1.15, 3.6.1.3, 3.6.1.5), spontaneous (no gene).

ORN transport
- ATP [cytosol] + H2O [cytosol] + Ornithine [extracellular space] => ADP [cytosol] + H+ [cytosol] + Ornithine [cytosol] + Phosphate [cytosol]. Ornithine transport via ABC system (EC 3.6.3.21), encoded by (WP_124828218.1 and WP_124828220.1) or (WP_096502157.1 and WP_124827249.1 and WP_124829111.1 and WP_148094085.1).

Gluconeogenesis
- H+ + Pyruvate + Lipoamide => CO2 + S-Acetyldihydrolipoamide in the cytosol. Pyruvate dehydrogenase (lipoamide) (EC 1.2.4.1), encoded by WP_124829455.1.
- Coenzyme A + S-Acetyldihydrolipoamide <=> Acetyl-CoA + Dihydrolipoamide in the cytosol. Pyruvate dehydrogenase (dihydrolipoamide) reversible (EC 2.3.1.12), no gene assigned.

Phenylalanine metabolism
- H2 + O2 + Phenylacetyl-CoA => 1,2-Dihydroxy-1,2-dihydrophenylacetyl-CoA in the cytosol. Phenylacetyl-CoA oxygenase/reductase, encoded by (WP_124828647.1 and WP_175751106.1) or (WP_006752453.1 and WP_124831010.1 and WP_124831012.1 and WP_124831013.1) or (WP_006752453.1 and WP_124831011.1 and WP_124831012.1 and WP_124831013.1) or (WP_006752453.1 and WP_124831010.1 and WP_124831011.1 and WP_124831012.1 and WP_124831013.1).

Respiration
- ATP + Diphosphate => ADP + Inorganic triphosphate in the cytosol. Polyphosphate kinase, encoded by WP_124828191.1 or WP_124829563.1.
- ATP + Phosphate => ADP + Diphosphate in the cytosol. Polyphosphate kinase, encoded by WP_124828191.1.

Vitamin B6 metabolism
- O2 + Pyridoxine => Hydrogen peroxide + Pyridoxal in the cytosol. Pyridoxine oxidase (EC 1.4.3.5), encoded by WP_124827436.1 or WP_124828438.1.

Pyridoxine Metabolism
- 2 Hydrogen peroxide + Pyridoxamine => 2 H2O + Ammonium + 0.5 O2 + Pyridoxal in the cytosol. Pyridoxal oxidase (EC 1.4.3.5), encoded by WP_124827436.1.

Raffinose Metabolism
- H2O + Raffinose => D-Fructose + Melibiose in the cytosol. Raffinose hydrolyzing enzyme (EC 3.2.1.26), no gene assigned.

Alternate Carbon source
- H2O + Raffinose => D-Fructose + Melibiose in the periplasm. Raffinose hydrolase (EC 3.2.1.26), no gene assigned.

PEP-dependent transporter
- Phosphoenolpyruvate [cytosol] + D-Sorbitol [extracellular space] => Pyruvate [cytosol] + D-Sorbitol 6-phosphate [cytosol]. D-sorbitol transport via PEP:Pyr PTS, encoded by WP_006477716.1 and WP_124827843.1.

Secondary transporters
- H+ [extracellular space] + D-Sorbitol [extracellular space] => H+ [cytosol] + D-Sorbitol [cytosol]. D sorbitol transport in via proton symport, encoded by WP_175750627.1.

Alanine, aspartate and glutamate metabolism
- Pyruvate + L-Serine <=> L-Alanine + Hydroxypyruvate in the cytosol. Serine-pyruvate aminotransferase (EC 2.6.1.51), encoded by WP_124830243.1.

Oxidoreduction of electron transfer metabolites
- H+ + Nicotinamide adenine dinucleotide phosphate - reduced + Succinyl-CoA <=> Coenzyme A + Nicotinamide adenine dinucleotide phosphate + Succinic semialdehyde in the cytosol. Succinyl-coA reductase (NADPH) (EC 1.2.1.76), encoded by WP_124830202.1.

SUCC transport
- ATP [cytosol] + H2O [cytosol] + Succinate [extracellular space] => ADP [cytosol] + H+ [cytosol] + Phosphate [cytosol] + Succinate [cytosol]. Succinate transport via ABC system, encoded by WP_175769918.1.

Lipopolysaccharide biosynthesis
- DTDP-L-rhamnose + Nicotinamide adenine dinucleotide phosphate <=> DTDP-4-dehydro-6-deoxy-L-mannose + H+ + Nicotinamide adenine dinucleotide phosphate - reduced in the cytosol. DTDP-4-dehydrorhamnose reductase (EC 1.1.1.133), encoded by WP_124828083.1.

Cofactor and Prosthetic Group Metabolism
- Hydrogen peroxide + Reduced thioredoxin => 2 H2O + Oxidized thioredoxin in the cytosol. Hydrogen peroxide reductase (thioredoxin) (EC 1.11.1.16), encoded by WP_124828518.1 or WP_199568738.1 or (WP_006402348.1 and WP_124828518.1).

Tryptophan metabolism
- 2-Oxoglutarate + L-Tryptophan <=> L-Glutamate + Indolepyruvate in the cytosol. Tryptophan transaminase (EC 2.6.1.27), encoded by WP_124825303.1 or WP_124825854.1 or WP_124826043.1 or WP_124826184.1 or WP_124827652.1 or WP_124829428.1 or WP_124830368.1.

UREA CYCLE
- 2 H+ + H2O + Urea => CO2 + 2 Ammonium in the cytosol. Urease (EC 3.5.1.5), encoded by WP_124828051.1 or WP_175796554.1 or (WP_006406310.1 and WP_124828050.1 and WP_124828051.1) or (WP_006406310.1 and WP_124828049.1 and WP_124828050.1 and WP_124828051.1 and WP_124828052.1 and WP_124828053.1 and WP_175796554.1).